Dietary fiber binding in Mus musculus
Subsystem of Mus musculus (SchroederLabWSU/ecMMU1868-TPS), a genome-scale metabolic model of Mus musculus. It holds 12 reactions.

1. Binding of betaglucans with glycocholate in the intestinal lumen, reducing serum cholsterol levels. (BGLUGCHe)
   Beta-Glucans [extracellular] + Glycocholate [extracellular] + 0.912804 prot_standard [cytoplasm] → Beta Glucan-Glycocholate Complex [extracellular]
   MetaNetX MNXR96244

2. Binding of betaglucans with taurocholate in the intestinal lumen, reducing serum cholsterol levels. (BGLUTCHLe)
   Beta-Glucans [extracellular] + 0.912804 prot_standard [cytoplasm] + Taurocholic acid [extracellular] → Beta Glucan-Taurocholic Acid Complex [extracellular]
   MetaNetX MNXR96245

3. Binding of betaglucans with taurodeoxycholate in the intestinal lumen, reducing serum cholsterol levels. (BGLUTDECHOe)
   Beta-Glucans [extracellular] + 0.912804 prot_standard [cytoplasm] + Taurodeoxycholic Acid [extracellular] → Beta Glucan-Taurodeoxycholic Acid Complex [extracellular]
   MetaNetX MNXR96246

4. Binding of guar gums with deoxyxholic acid in the intestinal lumen, reducing serum cholsterol levels. (GUMDCHAe)
   Deoxycholate [extracellular] + Gums [extracellular] + 0.912804 prot_standard [cytoplasm] → Guar Gum-Deoxyxholic Acid Complex [extracellular]
   MetaNetX MNXR100477

5. Binding of guar gums with glycocholate in the intestinal lumen, reducing serum cholsterol levels. (GUMGCHLe)
   Glycocholate [extracellular] + Gums [extracellular] + 0.912804 prot_standard [cytoplasm] → Guar Gum-Glycocholate Complex [extracellular]
   MetaNetX MNXR100478

6. Binding of guar gums with taurocholate in the intestinal lumen, reducing serum cholsterol levels. (GUMTCHOLe)
   Gums [extracellular] + 0.912804 prot_standard [cytoplasm] + Taurocholic acid [extracellular] → Guar Gum-Taurocholic Acid Complex [extracellular]
   MetaNetX MNXR100479

7. Binding of pectins with deoxycholic acid in the intestinal lumen, reducing serum cholsterol levels. (PECDCHe)
   Deoxycholate [extracellular] + Proton [extracellular] + Pectin [extracellular] + 0.912804 prot_standard [cytoplasm] → Pectin-Deoxycholic Acid Complex [extracellular]
   MetaNetX MNXR102463

8. Binding of pectins with glycocholate in the intestinal lumen, reducing serum cholsterol levels. (PECGCHLe)
   Glycocholate [extracellular] + Proton [extracellular] + Pectin [extracellular] + 0.912804 prot_standard [cytoplasm] → Pectin-Glycocholate Complex [extracellular]
   MetaNetX MNXR102464

9. Binding of pectins with taurocholate in the intestinal lumen, reducing serum cholsterol levels. (PECTCHLe)
   Proton [extracellular] + Pectin [extracellular] + 0.912804 prot_standard [cytoplasm] + Taurocholic acid [extracellular] → Pectin-Taurocholic Acid Complex [extracellular]
   MetaNetX MNXR102466

10. Binding of psyllium with glycocholate in the intestinal lumen, reducing serum cholsterol levels. (PSYGCHe)
   Glycocholate [extracellular] + 0.912804 prot_standard [cytoplasm] + Psyllium [extracellular] → Psillium-Glycocholic Acid Complex [extracellular]
   MetaNetX MNXR103312

11. Binding of psyllium with taurocholate in the intestinal lumen, reducing serum cholsterol levels. (PSYTCHe)
   0.912804 prot_standard [cytoplasm] + Psyllium [extracellular] + Taurocholic acid [extracellular] → Psyllium-Taurocholic Acid Complex [extracellular]
   MetaNetX MNXR103313

12. Binding of psyllium with taurodeoxycholate in the intestinal lumen, reducing serum cholsterol levels. (PSYTDECHe)
   0.912804 prot_standard [cytoplasm] + Psyllium [extracellular] + Taurodeoxycholic Acid [extracellular] → Psyllium-Taurodeoxycholic Acid Complex [extracellular]
   MetaNetX MNXR103314